Serine Biosynthesis in an organism or community that the file does not name
Subsystem of 2016_06_23_gapped_meoh_producing (austinmprince/SystemsBio), a genome-scale metabolic model of an organism or community that the file does not name. It holds 3 reactions and 5 genes.

1. 3-Phospho-D-glycerate:NAD+ 2-oxidoreductase, EC 1.1.1.95
   NAD + 3-Phosphoglycerate ⇌ H+ + NADH + 3-Phosphonooxypyruvate  (cytosol)
   Genes: MMP1588 or MMP0870

2. 3-Phosphoserine:2-oxoglutarate aminotransferase, EC 2.6.1.52
   3-Phosphonooxypyruvate + L-Glutamate → 2-Oxoglutarate + phosphoserine  (cytosol)
   Genes: MMP0391

3. L-O-Phosphoserine phosphohydrolase, EC 3.1.3.3
   H2O + phosphoserine → H+ + Phosphate + L-Serine  (cytosol)
   Genes: MMP0542 or MMP0541